One subsystem of KBase model GCF_000175575.2, a genome-scale metabolic model of Acidithiobacillus caldus ATCC 51756: 11 reactions and 11 genes.
The model file names no subsystems; reactions are grouped by the subsystem or pathway that their identifiers have in BiGG, VMH, KEGG or MetaCyc, so a group may be only a fragment of its pathway.

1. beta-D-Glucose-6-phosphate:NADP+ 1-oxoreductase, EC 1.1.1.49
   NADP + beta-D-Glucose 6-phosphate <-> NADPH + H+ + 6-phospho-D-glucono-1-5-lactone  (cytosol)
   Genes: ACAty_RS04650

2. 6-Phospho-D-glucono-1,5-lactone lactonohydrolase, EC 3.1.1.31
   H2O + 6-phospho-D-glucono-1-5-lactone -> H+ + 6-Phospho-D-gluconate  (cytosol)
   Genes: ACAty_RS01420

3. 6-Phospho-D-gluconate:NADP+ 2-oxidoreductase (decarboxylating), EC 1.1.1.351, 1.1.1.44
   NADP + 6-Phospho-D-gluconate -> NADPH + CO2 + D-Ribulose5-phosphate  (cytosol)
   Genes: ACAty_RS04655

4. D-ribose-5-phosphate aldose-ketose-isomerase, EC 5.3.1.6
   ribose-5-phosphate <-> D-Ribulose5-phosphate  (cytosol)
   Genes: ACAty_RS03360

5. D-Ribulose-5-phosphate 3-epimerase, EC 5.1.3.1
   D-Ribulose5-phosphate <-> D-Xylulose5-phosphate  (cytosol)
   Genes: ACAty_RS00360

6. D-Xylulose 5-phosphate D-glyceraldehyde-3-phosphate-lyase (adding phosphate; acetyl-phosphate-forming), EC 4.1.2.22, 4.1.2.9
   Phosphate + D-Xylulose5-phosphate -> H2O + Glyceraldehyde3-phosphate + Acetylphosphate  (cytosol)
   Genes: ACAty_RS11270

7. sedoheptulose-7-phosphate:D-glyceraldehyde-3-phosphate glyceronetransferase, EC 2.2.1.2
   Glyceraldehyde3-phosphate + Sedoheptulose7-phosphate <-> D-fructose-6-phosphate + D-Erythrose4-phosphate  (cytosol)
   Genes: ACAty_RS11430

8. Sedoheptulose-7-phosphate:D-glyceraldehyde-3-phosphate glycolaldehyde transferase, EC 2.2.1.1
   Glyceraldehyde3-phosphate + Sedoheptulose7-phosphate <-> ribose-5-phosphate + D-Xylulose5-phosphate  (cytosol)
   Genes: ACAty_RS00335

9. ATP:D-ribose-5-phosphate diphosphotransferase, EC 2.7.6.1
   ATP + ribose-5-phosphate <-> AMP + H+ + PRPP  (cytosol)
   Genes: ACAty_RS02445

10. ATP:D-Gluconate 6-phosphotransferase, EC 2.7.1.12
   ATP + GLCN <-> ADP + H+ + 6-Phospho-D-gluconate  (cytosol)
   Genes: ACAty_RS12810

11. D-Glucono-1,5-lactone lactonohydrolase, EC 3.1.1.17
   H2O + Gluconolactone -> H+ + GLCN  (cytosol)
   Genes: ACAty_RS12805

Genes: ACAty_RS03360, ACAty_RS00360, ACAty_RS01420, ACAty_RS11430, ACAty_RS02445, ACAty_RS04655, ACAty_RS11270, ACAty_RS00335, ACAty_RS12810, ACAty_RS04650, ACAty_RS12805

Subsystem: Pentose phosphate pathway